Pathway: Degradation of flavonoids - Picosynechococcus sp. PCC 7003
KEGG pathway syl00946
Organism: Picosynechococcus sp. PCC 7003 (Prokaryotes > Bacteria > Cyanobacteriota > Picosynechococcus)
Derived from the reference map by orthology, which does not show that the pathway is active here.
Class: Metabolism > Biosynthesis of other secondary metabolites

Flavonoids are polyphenolic compounds with the C6-C3-C6 skeleton structure. Natural flavonoids, including their O-glycoside and C-glycoside forms, are synthesized as plant secondary metabolites and thus ubiquitously found in foods of plant origin. Because of the potential health benefits of dietary flavonoids, there has been much interest in characterizing the involvement of gut microbiome and identifying key metabolites and their interactions. For example, equol metabolized from soy products is known to have estrogenic activity.

Reactions:
- Daidzin => Daidzein. Daidzin + H2O <=> Daidzein + beta-D-Glucose (R13051, EC 3.2.1.21). Catalysed by beta-glucosidase: AWQ21_00370.
- Genistin => Genistein. Genistin + H2O <=> Genistein + beta-D-Glucose (R13052, EC 3.2.1.21). Catalysed by beta-glucosidase: AWQ21_00370.
- Isoquercitrin => Quercetin. Isoquercitrin + H2O <=> Quercetin + beta-D-Glucose (R13065, EC 3.2.1.21). Catalysed by beta-glucosidase: AWQ21_00370.
- Naringenin 7-O-beta-D-glucoside => Naringenin. Naringenin 7-O-beta-D-glucoside + H2O <=> Naringenin + beta-D-Glucose (R13081, EC 3.2.1.21). Catalysed by beta-glucosidase: AWQ21_00370.
